One subsystem of Path2Models BMID000000140902, a genome-scale metabolic model of Halorhabdus utahensis (strain DSM 12940 / JCM 11049 / AX-2): 25 reactions and 25 genes.
The model assigns no subsystems; reactions are grouped by the KEGG pathway of their KEGG reaction, so a group may be only a fragment of its pathway. Arrows are two-way because the pipeline did not curate directions.

- H2O + citraconate(2-) <-> D-erythro-3-methylmalate(2-) in the intracellular. R03898 (EC 4.2.1.35), encoded by leuC or leuD.
- NADH(2-) + CO(2) + 2-oxobutanoate <-> D-erythro-3-methylmalate(2-) + NAD(+) in the intracellular. (2R,3S)-3-methylmalate:NAD+ oxidoreductase (EC 1.1.1.85, 1.1.1.n5), encoded by HUTA_RS03190.
- H(+) + NADH(2-) + (2S)-2-isopropyl-3-oxosuccinate(2-) <-> NAD(+) + (2R,3S)-3-isopropylmalate(2-) in the intracellular. 3-Isopropylmalate:NAD+ oxidoreductase (EC 1.1.1.85), encoded by HUTA_RS03190 or MetaCyc_GH3V_659_MONOMER.
- (2R,3S)-3-isopropylmalate(2-) <-> 2-isopropylmaleate(2-) + H2O in the intracellular. 3-Isopropylmalate hydro-lyase (EC 4.2.1.33), encoded by leuC or leuD or MetaCyc_GH3V_651_MONOMER or MetaCyc_GH3V_650_MONOMER or MetaCyc_GH3V_1832_MONOMER.
- (2S)-2-isopropylmalate(2-) <-> 2-isopropylmaleate(2-) + H2O in the intracellular. 2-Isopropylmalate hydro-lyase (EC 4.2.1.33), encoded by leuC or leuD or MetaCyc_GH3V_651_MONOMER or MetaCyc_GH3V_650_MONOMER or MetaCyc_GH3V_1832_MONOMER.
- H(+) + NADH(2-) + NH4(+) + 4-methyl-2-oxopentanoate <-> L-leucine zwitterion + H2O + NAD(+) in the intracellular. L-leucine:NAD+ oxidoreductase (deaminating) (EC 1.4.1.9), encoded by HUTA_RS09875 or HUTA_RS12185 or HUTA_RS14375.
- 4-methyl-2-oxopentanoate + L-glutamate <-> L-leucine zwitterion + 2-oxoglutarate in the intracellular. L-Leucine:2-oxoglutarate aminotransferase (EC 2.6.1.42, 2.6.1.6, 2.6.1.67), encoded by HUTA_RS09875 or HUTA_RS12185 or HUTA_RS14375 or MetaCyc_GH3V_2054_MONOMER or MetaCyc_GH3V_2985_MONOMER.
- 3-methyl-2-oxobutanoate + L-glutamate <-> L-valine zwitterion + 2-oxoglutarate in the intracellular. L-Valine:2-oxoglutarate aminotransferase (EC 2.6.1.42, 2.6.1.6), encoded by HUTA_RS09875 or HUTA_RS12185 or HUTA_RS14375 or MetaCyc_GH3V_2054_MONOMER or MetaCyc_GH3V_2985_MONOMER.
- 2-oxoglutarate + L-isoleucine zwitterion <-> (S)-3-methyl-2-oxovalerate + L-glutamate in the intracellular. L-Isoleucine:2-oxoglutarate aminotransferase (EC 2.6.1.42, 2.6.1.67), encoded by HUTA_RS09875 or HUTA_RS12185 or HUTA_RS14375 or MetaCyc_GH3V_2054_MONOMER or MetaCyc_GH3V_2985_MONOMER.
- H2O + (S)-3-methyl-2-oxovalerate <-> (2R,3R)-2,3-dihydroxy-3-methylpentanoate in the intracellular. (R)-2,3-Dihydroxy-3-methylpentanoate hydro-lyase (EC 4.2.1.9), encoded by ilvD or ilvD or MetaCyc_GH3V_756_MONOMER or MetaCyc_GH3V_2387_MONOMER.
- H(+) + (R)-3-hydroxy-3-methyl-2-oxopentanoate + NADPH <-> (2R,3R)-2,3-dihydroxy-3-methylpentanoate + NADP(+) in the intracellular. (R)-2,3-Dihydroxy-3-methylpentanoate:NADP+ oxidoreductase (isomerizing) (EC 1.1.1.86), encoded by ilvC.
- H(+) + 3-hydroxy-3-methyl-2-oxobutanoate + NADPH <-> NADP(+) + 2,3-dihydroxy-3-methylbutanoate in the intracellular. (R)-2,3-Dihydroxy-3-methylbutanoate:NADP+ oxidoreductase (isomerizing) (EC 1.1.1.86), encoded by ilvC.
- 2,3-dihydroxy-3-methylbutanoate <-> H2O + 3-methyl-2-oxobutanoate in the intracellular. 2,3-Dihydroxy-3-methylbutanoate hydro-lyase (EC 4.2.1.9), encoded by ilvD or ilvD or MetaCyc_GH3V_756_MONOMER or MetaCyc_GH3V_2387_MONOMER.
- H2O + acetyl-CoA(4-) + 3-methyl-2-oxobutanoate <-> H(+) + CoA + (2S)-2-isopropylmalate(2-) in the intracellular. acetyl-CoA:3-methyl-2-oxobutanoate C-acetyltransferase (thioester-hydrolysing, carboxymethyl-forming) (EC 2.3.3.13, 4.1.3.12), encoded by HUTA_RS03130 or MetaCyc_GH3V_646_MONOMER.
- 3-methyl-2-oxobutanoate + L-alanine zwitterion <-> L-valine zwitterion + pyruvate in the intracellular. L-Valine:pyruvate aminotransferase (EC 2.6.1.66), encoded by HUTA_RS09875 or HUTA_RS12185 or HUTA_RS14375.
- H2O + acetyl-CoA(4-) + pyruvate <-> H(+) + CoA + D-citramalate(2-) in the intracellular. R07399 (EC 2.3.1.182), encoded by HUTA_RS11905 or MetaCyc_GH3V_2470_MONOMER.
- H2O + citraconate(2-) <-> D-citramalate(2-) in the intracellular. (R)-2-Methylmalate hydro-lyase (EC 4.2.1.35), encoded by leuC or leuD.
- H(+) + 2-oxobutanoate + pyruvate <-> (S)-2-hydroxy-2-ethyl-3-oxobutanoate + CO(2) in the intracellular. pyruvate:2-oxobutanoate acetaldehydetransferase (decarboxylating) (EC 2.2.1.6, 4.1.3.18), encoded by ilvB or ilvN or MetaCyc_GH3V_648_MONOMER.
- (S)-2-hydroxy-2-ethyl-3-oxobutanoate <-> (R)-3-hydroxy-3-methyl-2-oxopentanoate in the intracellular. (S)-2-Aceto-2-hydroxybutanoate:NADP+ oxidoreductase (isomerizing) (EC 1.1.1.86, 5.4.99.3), encoded by ilvC.
- H(+) + 2 pyruvate <-> CO(2) + 2-acetyllactate in the intracellular. pyruvate:pyruvate acetaldehydetransferase (decarboxylating) (EC 2.2.1.6, 4.1.3.18), encoded by ilvB or ilvN or MetaCyc_GH3V_648_MONOMER.
- 3-hydroxy-3-methyl-2-oxobutanoate <-> 2-acetyllactate in the intracellular. 2-Acetolactate methylmutase (EC 1.1.1.86, 5.4.99.3), encoded by ilvC.
- H(+) + (2S)-2-isopropyl-3-oxosuccinate(2-) <-> CO(2) + 4-methyl-2-oxopentanoate in the intracellular. R01652 (EC 1.1.1.85), encoded by HUTA_RS03190.
- H(+) + NADH(2-) + NH4(+) + 3-methyl-2-oxobutanoate <-> L-valine zwitterion + H2O + NAD(+) in the intracellular. L-Valine:NAD+ oxidoreductase(deaminating) (EC 1.4.1.23, 1.4.1.9), encoded by HUTA_RS09875 or HUTA_RS12185 or HUTA_RS14375.
- H2O + L-isoleucine zwitterion + NAD(+) <-> H(+) + NADH(2-) + NH4(+) + (S)-3-methyl-2-oxovalerate in the intracellular. L-Isoleucine:NAD+ oxidoreductase(deaminating) (EC 1.4.1.9), encoded by HUTA_RS09875 or HUTA_RS12185 or HUTA_RS14375.
- NH4(+) + 2-oxobutanoate <-> L-threonine zwitterion in the intracellular. L-threonine ammonia-lyase (2-oxobutanoate-forming) (EC 4.3.1.19), encoded by ilvA or MetaCyc_GH3V_1546_MONOMER.

Subsystem: Valine, leucine and isoleucine biosynthesis